One subsystem of AGORA2 Escherichia coli KTE236, a genome-scale metabolic model of Escherichia coli KTE236, version 2.01: 4 reactions and 4 genes.

- CoA + 3-Oxoadipyl-CoA => Acetyl-CoA + Succinyl-CoA in the cytosol. 3-oxoadipyl-CoA thiolase (EC 2.3.1.174), no gene assigned.
- cis-1,2-dihydroxycyclohexa-3,5-diene-1-carboxylate + NAD+ => Catechol + CO2 + H+ + NADH in the cytosol. 1,2-dihydrodihydroxybenzoate dehydrogenase (EC 1.3.1.25), encoded by WP_000347657.1. MetaNetX MNXR989.
- Benzoylformate + H+ <=> Benzaldehyde + CO2 in the cytosol. benzoylformate carboxy-lyase, encoded by A197_RS11530.
- 2-Carboxy-2,5-dihydro-5-oxofuran-2-acetate + H+ => 5-Oxo-4,5-dihydrofuran-2-acetate + CO2 in the cytosol. 4-carboxymuconolactone decarboxylase (EC 4.1.1.44), encoded by A197_RS13165 or WP_000843778.1. MetaNetX MNXR228.

Genes: WP_000347657.1, A197_RS11530, A197_RS13165, WP_000843778.1

Subsystem: Benzoate degradation